# Cardiolipin Biosynthesis CL(8:0/12:0/13:0/15:0) (SMP0667993)

Organism: Rattus norvegicus
Category: Metabolite Pathway / Metabolic
Propagated by homology from SMP0227020

## Summary
Cardiolipin (CL) is an important component of the inner mitochondrial membrane where it constitutes about 20% of the total lipid composition. It is essential for the optimal function of numerous enzymes that are involved in mitochondrial energy metabolism (Wikipedia). Cardiolipin biosynthesis occurs mainly in the mitochondria, but there also exists an alternative synthesis route for CDP-diacylglycerol that takes place in the endoplasmic reticulum. This second route may supplement this pathway. All membrane-localized enzymes are coloured dark green in the image. First, dihydroxyacetone phosphate (or glycerone phosphate) from glycolysis is used by the cytosolic enzyme glycerol-3-phosphate dehydrogenase [NAD(+)] to synthesize sn-glycerol 3-phosphate. Second, the mitochondrial outer membrane enzyme glycerol-3-phosphate acyltransferase esterifies an acyl-group to the sn-1 position of sn-glycerol 3-phosphate to form 1-acyl-sn-glycerol 3-phosphate (lysophosphatidic acid or LPA). Third, the enzyme 1-acyl-sn-glycerol-3-phosphate acyltransferase converts LPA into phosphatidic acid (PA or 1,2-diacyl-sn-glycerol 3-phosphate) by esterifying an acyl-group to the sn-2 position of the glycerol backbone. PA is then transferred to the inner mitochondrial membrane to continue cardiolipin synthesis. Fourth, magnesium-dependent phosphatidate cytidylyltransferase catalyzes the conversion of PA into CDP-diacylglycerol. Fifth, CDP-diacylglycerol--glycerol-3-phosphate 3-phosphatidyltransferase synthesizes phosphatidylglycerophosphate (PGP). Sixth, phosphatidylglycerophosphatase and protein-tyrosine phosphatase dephosphorylates PGP to form phosphatidylglycerol (PG). Last, cardiolipin synthase catalyzes the synthesis of cardiolipin by transferring a phosphatidyl group from a second CDP-diacylglycerol to PG. It requires a divalent metal cation cofactor.

## References
PMID 15057822, PMID 22673903, PMID 15489334, PMID 15632090